Transport, Inner Membrane in Thiocystis violascens DSM 198
Subsystem of KBase model GCF_000227745.2, a genome-scale metabolic model of Thiocystis violascens DSM 198. It holds 24 reactions and 21 genes.
The model file names no subsystems; reactions are grouped by the subsystem or pathway that their identifiers have in BiGG, VMH, KEGG or MetaCyc, so a group may be only a fragment of its pathway.

- H2O [cytosol] + ATP [cytosol] + Cbl [extracellular space] -> ADP [cytosol] + Phosphate [cytosol] + H+ [cytosol] + Cbl [cytosol]. Cob(1)alamin transport via ABC system (EC 3.6.3.33), encoded by THIVI_RS08215 and THIVI_RS03485 and THIVI_RS08220 and THIVI_RS08225.
- Phosphoenolpyruvate [cytosol] + GLUM [extracellular space] <-> Pyruvate [cytosol] + D-Glucosamine phosphate [cytosol]. D-glucosamine transport via PEP:Pyr PTS, encoded by THIVI_RS10840 and THIVI_RS01280.
- Phosphoenolpyruvate [cytosol] + D-Fructose [extracellular space] <-> Pyruvate [cytosol] + D-fructose-1-phosphate [cytosol]. D-fructose transport via PEP:Pyr PTS, encoded by THIVI_RS10840 and THIVI_RS01280.
- Phosphoenolpyruvate [cytosol] + D-Mannitol [extracellular space] <-> Pyruvate [cytosol] + D-mannitol-1-phosphate [cytosol]. mannitol transport via PEP:Pyr PTS, encoded by THIVI_RS10840 and THIVI_RS01280.
- Phosphoenolpyruvate [cytosol] + Maltose [extracellular space] <-> Pyruvate [cytosol] + maltose-6-phosphate [cytosol]. maltose transport via PEP:Pyr PTS, encoded by THIVI_RS10840 and THIVI_RS01280.
- Phosphoenolpyruvate [cytosol] + Sucrose [extracellular space] <-> Pyruvate [cytosol] + 6-Phosphosucrose [cytosol]. sucrose transport via PEP:Pyr PTS, encoded by THIVI_RS10840 and THIVI_RS01280.
- Phosphoenolpyruvate [cytosol] + Dulcose [extracellular space] <-> Pyruvate [cytosol] + Galactitol 1-phosphate [cytosol]. Galactitol transport via PEP:Pyr PTS, encoded by THIVI_RS10840 and THIVI_RS01280.
- Phosphoenolpyruvate [cytosol] + N-Acetyl-D-glucosamine [extracellular space] <-> Pyruvate [cytosol] + N-Acetyl-D-glucosamine 6-phosphate [cytosol]. N-Acetyl-D-glucosamine transport via PEP:Pyr PTS, encoded by THIVI_RS10840 and THIVI_RS01280.
- Phosphoenolpyruvate [cytosol] + Ursin [extracellular space] <-> Pyruvate [cytosol] + Arbutin-6P [cytosol]. arbutin transport via PEP:Pyr PTS, encoded by THIVI_RS10840 and THIVI_RS01280.
- Phosphoenolpyruvate [cytosol] + Sorbitol [extracellular space] <-> Pyruvate [cytosol] + Sorbitol 6-phosphate [cytosol]. D-sorbitol transport via PEP:Pyr PTS, encoded by THIVI_RS10840 and THIVI_RS01280.
- Phosphoenolpyruvate [cytosol] + D-Mannose [extracellular space] <-> Pyruvate [cytosol] + D-mannose-6-phosphate [cytosol]. D-mannose transport via PEP:Pyr PTS, encoded by THIVI_RS10830 and THIVI_RS10840 and THIVI_RS01280.
- D-Glucose [extracellular space] + Phosphoenolpyruvate [cytosol] <-> Pyruvate [cytosol] + D-glucose-6-phosphate [cytosol]. D-glucose transport via PEP:Pyr PTS, encoded by THIVI_RS01275 or (THIVI_RS10840 and THIVI_RS01275 and THIVI_RS01280).
- Phosphoenolpyruvate [cytosol] + TRHL [extracellular space] <-> Pyruvate [cytosol] + Trehalose 6-phosphate [cytosol]. trehalose transport via PEP:Pyr PTS, encoded by THIVI_RS10840 and THIVI_RS01280.
- L-Glutamate [extracellular space] + Na+ [extracellular space] <-> L-Glutamate [cytosol] + Na+ [cytosol]. Na+/glutamate symport, encoded by (THIVI_RS18285 and THIVI_RS16895) or THIVI_RS06790.
- L-Arginine [extracellular space] + Ornithine [cytosol] <-> L-Arginine [cytosol] + Ornithine [extracellular space]. arginine/ornithine antiporter, encoded by THIVI_RS06740 and THIVI_RS06755.
- H2O [cytosol] + ATP [cytosol] + Spermidine [extracellular space] -> ADP [cytosol] + Phosphate [cytosol] + H+ [cytosol] + Spermidine [cytosol]. spermidine transport via ABC system (EC 3.6.3.31), encoded by THIVI_RS15395 and THIVI_RS15390 and THIVI_RS15385.
- H2O [cytosol] + ATP [cytosol] + Putrescine [extracellular space] -> ADP [cytosol] + Phosphate [cytosol] + H+ [cytosol] + Putrescine [cytosol]. putrescine transport via ABC system (EC 3.6.3.31), encoded by THIVI_RS15395 and THIVI_RS15385 and THIVI_RS15390.
- H2O [cytosol] + ATP [cytosol] + L-Aspartate [extracellular space] -> ADP [cytosol] + Phosphate [cytosol] + L-Aspartate [cytosol] + H+ [cytosol]. ATP phosphohydrolase (polar-amino-acid-importing) (EC 3.6.3.21), encoded by THIVI_RS17740.
- H2O [cytosol] + ATP [cytosol] + L-Glutamate [extracellular space] -> ADP [cytosol] + Phosphate [cytosol] + L-Glutamate [cytosol] + H+ [cytosol]. ATP phosphohydrolase (polar-amino-acid-importing) (EC 3.6.3.21), encoded by THIVI_RS17740.
- H2O [cytosol] + ATP [cytosol] + BET [extracellular space] -> ADP [cytosol] + Phosphate [cytosol] + H+ [cytosol] + BET [cytosol]. Glycine betaine transport via ABC system (EC 3.A.1.12.-), encoded by THIVI_RS23000 or THIVI_RS02300 or THIVI_RS02305 or THIVI_RS23000.
- H2O [cytosol] + ATP [cytosol] + L-Proline [extracellular space] -> ADP [cytosol] + Phosphate [cytosol] + H+ [cytosol] + L-Proline [cytosol]. nonpolar-amino-acid-transporting ATPase (EC 3.6.3.22), encoded by THIVI_RS02300 or THIVI_RS02305.
- H2O [cytosol] + ATP [cytosol] + crotonobetaine [extracellular space] -> ADP [cytosol] + Phosphate [cytosol] + H+ [cytosol] + crotonobetaine [cytosol]. Crotono-betaine ABC transport, encoded by THIVI_RS23000.
- H2O [cytosol] + ATP [cytosol] + L-Glutamine [extracellular space] -> ADP [cytosol] + Phosphate [cytosol] + L-Glutamine [cytosol] + H+ [cytosol]. ATP phosphohydrolase (polar-amino-acid-importing) (EC 3.6.3.21, 7.4.2.1), encoded by THIVI_RS03145.
- Mn2+ [extracellular space] + H+ [extracellular space] -> Mn2+ [cytosol] + H+ [cytosol]. manganese transport in via proton symport (EC 2.A.55.-.-), no gene assigned.

Genes: THIVI_RS08215, THIVI_RS03485, THIVI_RS08220, THIVI_RS08225, THIVI_RS10840, THIVI_RS01280, THIVI_RS18285, THIVI_RS16895, THIVI_RS06790, THIVI_RS06740, THIVI_RS06755, THIVI_RS15395, THIVI_RS15390, THIVI_RS15385, THIVI_RS17740, THIVI_RS10830, THIVI_RS23000, THIVI_RS02300, THIVI_RS02305, THIVI_RS01275, THIVI_RS03145